Amino acids and related molecules in an organism or community that the file does not name
Subsystem of universe_archaea (cdanielmachado/carveme), a genome-scale metabolic model of an organism or community that the file does not name. It holds 35 reactions.
The model file names no subsystems; reactions are grouped by the subsystem or pathway that their identifiers have in BiGG, VMH, KEGG or MetaCyc, so a group may be only a fragment of its pathway.

- N2-Acetyl-L-ornithine + H2O -> Acetate + L Ornithine in the cytosol. Acetylornithine deacetylase (EC 3.5.1.14, 3.5.1.16), no gene assigned.
- N6 Acetyl LL 2 6 diaminopimelate + H2O <-> LL-2,6-Diaminoheptanedioate + Acetate in the cytosol. N6 acetyl LL 2 6 diaminoheptanedioate amidohydrolase, no gene assigned.
- Carbamoyl phosphate + L Ornithine <-> L-Citrulline + H+ + Phosphate in the cytosol. Ornithine carbamoyltransferase (EC 2.1.3.3), no gene assigned.
- N2-Acetyl-L-ornithine + L-Glutamate <-> N-Acetyl-L-glutamate + L Ornithine in the cytosol. Ornithine transacetylase (EC 2.3.1.35), no gene assigned.
- 2-Oxoglutarate + L Ornithine -> L-Glutamate 5-semialdehyde + L-Glutamate in the cytosol. Ornithine transaminase (EC 2.6.1.13), no gene assigned.
- N Acetyl L 2 amino 6 oxopimelate + L-Glutamate -> N6 Acetyl LL 2 6 diaminopimelate + 2-Oxoglutarate in the cytosol. Acetyl L L diaminopimelate aminotransferase, no gene assigned.
- L-Glutamate + 3-(Imidazol-4-yl)-2-oxopropyl phosphate <-> 2-Oxoglutarate + L-Histidinol phosphate in the cytosol. Histidinol phosphate transaminase (EC 2.6.1.9), no gene assigned.
- Acetyl-CoA + H2O + 2,3,4,5-Tetrahydrodipicolinate <-> N Acetyl L 2 amino 6 oxopimelate + CoA in the cytosol. Tetrahydrodipicolinate acetyltransferase (EC 2.3.1.-, 2.3.1.89), no gene assigned.
- L-Arginine + ATP <-> ADP + L Arginine phosphate + H+ in the cytosol. ATPL arginine N phosphotransferase (EC 2.7.3.3), no gene assigned.
- L-Arginine + H2O -> L Ornithine + Urea in the cytosol. Arginase (EC 3.5.3.1), no gene assigned.
- D-Alanyl-D-alanine + H2O -> 2 D-Alanine in the extracellular space. D alanyl aminopeptidase (EC 3.4.13.22), no gene assigned.
- (R)-2,3-Dihydroxy-3-methylpentanoate -> R 2 Oxo 3 methylpentanoate + H2O in the cytosol. Dihydroxy acid dehydratase  2 3 dihydroxy 3 methylpentanoate, no gene assigned.
- H2O + L-Isoleucine + NAD+ <-> R 2 Oxo 3 methylpentanoate + H+ + NADH + Ammonium in the cytosol. Isoleucine dehydrogenase (EC 1.4.1.20, 1.4.1.9), no gene assigned.
- 2,3-diketo-5-methylthio-1-phosphopentane <-> 2 hydroxy 3 keto 5 methylthiopentenyl 1 phosphate + H+ in the cytosol. 2 3 diketo 5 methylthiopentyl 1 phosphate enolase (EC 3.1.3.77, 5.3.2.5), no gene assigned.
- 2 hydroxy 3 keto 5 methylthiopentenyl 1 phosphate + H2O -> 1 2 dihydroxy 3 keto 5 methylthiopentene + H+ + Phosphate in the cytosol. 2 hydroxy 3 keto 5 methylthiopentenyl 1 phosphate phophatase, no gene assigned.
- Reduced glutathione + H2O <-> Cys Gly + L-Glutamate in the extracellular space. Gamma glutamyltransferase (EC 3.4.19.13), no gene assigned.
- H2O + S 3 Hydroxyisobutyryl CoA C25H38N7O18P3S -> 3-Hydroxy-2-methylpropanoate + CoA + 2 H+ in the cytosol. 3 hydroxyisobutyryl CoA hydrolase (EC 3.1.2.4), no gene assigned.
- 3-Hydroxy-2-methylpropanoate + NAD+ -> 2-Methyl-3-oxopropanoate + H+ + NADH in the cytosol. 3 hydroxyisobutyrate dehydrogenase, no gene assigned.
- L-Glutamine + 5-[(5-phospho-1-deoxyribulos-1-ylamino)methylideneamino]-1-(5-phosphoribosyl)imidazole-4-carboxamide -> 5-Amino-1-(5-Phospho-D-ribosyl)imidazole-4-carboxamide + D-erythro-1-(Imidazol-4-yl)glycerol 3-phosphate + L-Glutamate + H+ in the cytosol. Imidazole glycerol 3 phosphate synthase (EC 2.4.2.-, 4.1.3.-), no gene assigned.
- D-erythro-1-(Imidazol-4-yl)glycerol 3-phosphate -> H2O + 3-(Imidazol-4-yl)-2-oxopropyl phosphate in the cytosol. Imidazoleglycerol phosphate dehydratase (EC 4.2.1.19), no gene assigned.
- 4-Imidazolone-5-propanoate + H2O -> N-Formimidoyl-L-glutamate in the cytosol. Imidazolonepropionase (EC 3.5.2.7), no gene assigned.
- N-Formimidoyl-L-glutamate + H2O -> Formamide + L-Glutamate in the cytosol. Formimidoylglutamase (EC 3.5.3.8), no gene assigned.
- ATP + 2 Glycine -> ADP + Glycylglycine + H+ + Phosphate in the cytosol. L amino acid ligase  L glycine L glycine, no gene assigned.
- CoA + S Methylmalonate semialdehyde + NAD+ -> CO2 + NADH + Propanoyl-CoA in the cytosol. Methylmalonate semialdehyde dehydrogenase  acylating, no gene assigned.
- H2O + 1-(5-Phosphoribosyl)-AMP -> 1-(5-Phosphoribosyl)-5-[(5-phosphoribosylamino)methylideneamino]imidazole-4-carboxamide in the cytosol. Phosphoribosyl AMP cyclohydrolase (EC 3.5.4.19), no gene assigned.
- H2O + D-O-Phosphoserine -> Phosphate + D-Serine in the cytosol. Phosphoserine phosphatase  D serine (EC 3.1.3.3), no gene assigned.
- H2O + S-Ribosyl-L-homocysteine -> L-Homocysteine + D-Ribose in the cytosol. 5 deoxyribos 5 ylhomocysteinase (EC 4.4.1.21), no gene assigned.
- L-Cysteate + H+ -> CO2 + Taurine in the cytosol. Sulfinoalanine decarboxylase (EC 4.1.1.15, 4.1.1.29), no gene assigned.
- Methanethiol + O-Succinyl-L-homoserine -> H+ + L-Methionine + Succinate in the cytosol. O succinylhomoserine lyase  methanethiol (EC 4.2.99.9), no gene assigned.
- Hydrogen peroxide + L-Methionine -> H2O + L methionine R oxide in the cytosol. L methionine R oxide  H2O2, no gene assigned.
- L methionine R oxide + Reduced thioredoxin -> H2O + L-Methionine + Oxidized thioredoxin in the cytosol. L methionine R oxide reductase  trdrd, no gene assigned.
- Hydrogen peroxide + L-Methionine -> H2O + L Methionine S oxide in the cytosol. L methionine S oxide reductase  H2O2, no gene assigned.
- L Methionine S oxide + Reduced thioredoxin -> H2O + L-Methionine + Oxidized thioredoxin in the cytosol. L methionine S oxide reductase  trdrd (EC 1.8.4.13, 1.8.4.14), no gene assigned.
- L-Cysteine + H2O -> Hydrogen sulfide + Ammonium + Pyruvate in the cytosol. Tryptophanase  L cysteine (EC 4.4.1.1, 4.4.1.28, 4.4.1.8), no gene assigned.
- 2-keto-4-methylthiobutyrate + L-Aspartate -> L-Methionine + Oxaloacetate in the cytosol. 2 keto 4 methylthiobutyrate transamination, no gene assigned.